AGORA2 Acinetobacter baumannii AA 014: Naphthalene degradation
Organism: Acinetobacter baumannii AA 014
4 reactions and 4 genes.

reaction | equation | compartment | EC | gene rule | PMID
salicylate,NADH:oxygen oxidoreductase | 4-Hydroxymethylsalicylate + 2 H+ + NADH + O2 -> 4-Hydroxymethylcatechol + CO2 + H2O + NAD+ | cytosol | 1.14.13.1 | ACINAA014_RS22190 or ACINAA014_RS13410 | -
salicylate,NADH:oxygen oxidoreductase | 2 H+ + m-Cresotic acid + NADH + O2 -> 4-Methylcatechol + CO2 + H2O + NAD+ | cytosol | 1.14.13.1 | ACINAA014_RS22190 or ACINAA014_RS13410 | -
Acetyl-CoA:acetoacetyl-CoA transferase, alpha subunit (EC 2.8.3.8) | Naphthyl-2-methyl-succinic acid + Succinyl-CoA <-> Naphthyl-2-methyl-succinyl-CoA + Succinate | cytosol | 2.8.3.- | ACINAA014_RS09500 and ACINAA014_RS09495 | -
salicylate,NADH:oxygen oxidoreductase | 3-Methylsalicylate + 2 H+ + NADH + O2 -> 3-Methylcatechol + CO2 + H2O + NAD+ | cytosol | 1.14.13.1 | ACINAA014_RS22190 or ACINAA014_RS13410 | -